Cardiolipin Biosynthesis CL(i-12:0/i-13:0/i-21:0/i-12:0) (SMP0051662, PW052570)

Organism: Homo sapiens
Category: Disease

Description:
Cardiolipin (CL) is an important component of the inner mitochondrial membrane where it constitutes about 20% of the total lipid composition. It is essential for the optimal function of numerous enzymes that are involved in mitochondrial energy metabolism. (Wikipedia) Cardiolipin biosynthesis occurs mainly in the mitochondria, but there also exists an alternative synthesis route for CDP-diacylglycerol that takes place in the endoplasmic reticulum. This second route may supplement this pathway. All membrane-localized enzymes are coloured dark green in the image. First, dihydroxyacetone phosphate (or glycerone phosphate) from glycolysis is used by the cytosolic enzyme glycerol-3-phosphate dehydrogenase [NAD(+)] to synthesize sn-glycerol 3-phosphate. Second, the mitochondrial outer membrane enzyme glycerol-3-phosphate acyltransferase esterifies an acyl-group to the sn-1 position of sn-glycerol 3-phosphate to form 1-acyl-sn-glycerol 3-phosphate (lysophosphatidic acid or LPA). Third, the enzyme 1-acyl-sn-glycerol-3-phosphate acyltransferase converts LPA into phosphatidic acid (PA or 1,2-diacyl-sn-glycerol 3-phosphate) by esterifying an acyl-group to the sn-2 position of the glycerol backbone. PA is then transferred to the inner mitochondrial membrane to continue cardiolipin synthesis. Fourth, magnesium-dependent phosphatidate cytidylyltransferase catalyzes the conversion of PA into CDP-diacylglycerol. Fifth, CDP-diacylglycerol--glycerol-3-phosphate 3-phosphatidyltransferase synthesizes phosphatidylglycerophosphate (PGP). Sixth, phosphatidylglycerophosphatase and protein-tyrosine phosphatase dephosphorylates PGP to form phosphatidylglycerol (PG). Last, cardiolipin synthase catalyzes the synthesis of cardiolipin by transferring a phosphatidyl group from a second CDP-diacylglycerol to PG. It requires a divalent metal cation cofactor. Newly synthesized cardiolipins undergo remodeling, a process carried out by the enzyme tafazzin. A mutated tafazzin gene disrupts this post-synthetic remodeling and causes Barth syndrome (BTHS), an X-linked human disease (PMID: 16973164). BTHS patients seem to lack acyl specificity and consequently, many potential cardiolipin species can exist (PMID: 16226238).

Proteins:
Phosphatidate cytidylyltransferase 2 (CDS2, O95674); Cardiolipin synthase (CRLS1, Q9UJA2); CDP-diacylglycerol--glycerol-3-phosphate 3-phosphatidyltransferase, mitochondrial (PGS1, Q32NB8); Glycerol-3-phosphate acyltransferase 1, mitochondrial (GPAM, Q9HCL2); Glycerol-3-phosphate dehydrogenase [NAD(+)], cytoplasmic (GPD1, P21695); Phosphatidylglycerophosphatase and protein-tyrosine phosphatase 1 (PTPMT1, Q8WUK0); 1-acyl-sn-glycerol-3-phosphate acyltransferase epsilon (AGPAT5, Q9NUQ2)

Metabolites:
CDP-DG(i-12:0/i-13:0); CDP-DG(i-21:0/i-12:0); CL(i-12:0/i-13:0/i-21:0/i-12:0); Coenzyme A; Cytidine monophosphate; Cytidine triphosphate; Dihydroxyacetone phosphate; Glycerol 3-phosphate; Hydrogen Ion; Isododecanoyl-CoA; Isotridecanoyl-CoA; LPA(i-12:0/0:0); NAD; NADH; PA(i-12:0/i-13:0); PG(i-12:0/i-13:0); PGP(i-12:0/i-13:0); Phosphate; Pyrophosphate; Water

Steps:
1. NADH + Dihydroxyacetone phosphate + Hydrogen Ion => NAD + Glycerol 3-phosphate; catalyst: Glycerol-3-phosphate dehydrogenase [NAD(+)], cytoplasmic (GPD1)
2. Isododecanoyl-CoA + Glycerol 3-phosphate => Coenzyme A + LPA(i-12:0/0:0); catalyst: Glycerol-3-phosphate acyltransferase 1, mitochondrial (GPAM)
3. LPA(i-12:0/0:0) + Isotridecanoyl-CoA => PA(i-12:0/i-13:0) + Coenzyme A; catalyst: 1-acyl-sn-glycerol-3-phosphate acyltransferase epsilon (AGPAT5)
4. PA(i-12:0/i-13:0) + Cytidine triphosphate => Pyrophosphate + CDP-DG(i-12:0/i-13:0); catalyst: Phosphatidate cytidylyltransferase 2 (CDS2); EC 2.7.7.41
5. CDP-DG(i-12:0/i-13:0) + Glycerol 3-phosphate => Cytidine monophosphate + PGP(i-12:0/i-13:0); catalyst: CDP-diacylglycerol--glycerol-3-phosphate 3-phosphatidyltransferase, mitochondrial (PGS1); EC 2.7.8.5
6. Water + PGP(i-12:0/i-13:0) => PG(i-12:0/i-13:0) + Phosphate; catalyst: Phosphatidylglycerophosphatase and protein-tyrosine phosphatase 1 (PTPMT1)
7. CDP-DG(i-21:0/i-12:0) + PG(i-12:0/i-13:0) => Cytidine monophosphate + CL(i-12:0/i-13:0/i-21:0/i-12:0); catalyst: Cardiolipin synthase (CRLS1)

Linked pathways:
Glycolysis via Dihydroxyacetone phosphate

References:
PMID 16678169, PMID 21173190, PMID 22409430, PMID 18238778, PMID 16460752, PMID 24549054, PMID 7772607, PMID 14702039, PMID 17974005